Ruminococcus torques ATCC 27756 (cgj-tang/MAMBO_MCMC_run): Porphyrin and chlorophyll metabolism
Organism: [Ruminococcus] torques ATCC 27756
5 reactions and 5 genes.
The model file names no subsystems; reactions are grouped by the subsystem or pathway that their identifiers have in BiGG, VMH, KEGG or MetaCyc, so a group may be only a fragment of its pathway.

- ATP + Cob(I)yrinate a,c diamide + H+ → Adenosyl cobyrinate diamide + triphosphate(5-) in the cytosol. cob(I)yrinic acid a,c-diamide adenosyltransferase (EC 2.5.1.17), encoded by 0000000.0.peg.529 [g112].
- S-Adenosyl-L-methionine + Precorrin 3B → S-Adenosyl-L-homocysteine + 3 H+ + Precorrin 4 in the cytosol. precorrin-3B C17-methyltransferase (EC 2.1.1.131), encoded by 0000000.0.peg.539 [g125].
- S-Adenosyl-L-methionine + Precorrin 4 → S-Adenosyl-L-homocysteine + H+ + Precorrin 5 in the cytosol. precorrin-4 C11-methyltransferase (EC 2.1.1.133), encoded by 0000000.0.peg.538 [g126].
- S-Adenosyl-L-methionine + dihydrosirohydrochlorin → S-Adenosyl-L-homocysteine + H+ + Precorrin 3 A in the cytosol. precorrin-2 C20-methyltransferase (EC 2.1.1.130), encoded by 0000000.0.peg.537 [g124].
- H+ + NADPH + Precorrin 6A → NADP+ + Precorrin 6B in the cytosol. precorrin-6A reductase (EC 1.3.1.54), encoded by 0000000.0.peg.10 [g129].

Genes: 0000000.0.peg.529, 0000000.0.peg.538, 0000000.0.peg.539, 0000000.0.peg.537, 0000000.0.peg.10